One subsystem of Psychrobacter_sp_A1_bc48_testmultiplegenomes (TheMEMOLab/SalmonMicrobialGenomeAtlas_SMGA), a genome-scale metabolic model of an organism or community that the file does not name: 8 reactions and 8 genes.

- L-3-Cyanoalanine + L-glutamate + H+ <-> gamma-Glutamyl-beta-cyanoalanine + H2O in the cytosol. (5-Glutamyl)-peptide:amino-acid 5-glutamyltransferase, encoded by Psychrobacter_sp._A1_bc48__testmultiplegenomes.RAST.CDS.1948.
- L-3-Cyanoalanine + L-glutamate + 2 H+ -> gamma-Glutamyl-3-aminopropiononitrile + CO2 + H2O in the cytosol. (5-Glutamyl)-peptide:amino-acid 5-glutamyltransferase, encoded by Psychrobacter_sp._A1_bc48__testmultiplegenomes.RAST.CDS.1948.
- L-cysteinylglycine + H2O -> L-cysteine + Glycine in the cytosol. Alanyl Aminopeptidase (Cys-Gly) (EC 3.4.11.1, 3.4.11.2, 3.4.11.23), encoded by Psychrobacter_sp._A1_bc48__testmultiplegenomes.RAST.CDS.778 or Psychrobacter_sp._A1_bc48__testmultiplegenomes.RAST.CDS.1547 or Psychrobacter_sp._A1_bc48__testmultiplegenomes.RAST.CDS.274.
- ATP + L-cysteine + L-glutamate -> ADP + gamma-L-Glutamyl-L-cysteine + H+ + phosphate in the cytosol. Gamma-Glutamylcysteine Synthetase (EC 6.3.2.2), encoded by Psychrobacter_sp._A1_bc48__testmultiplegenomes.RAST.CDS.262.
- ATP + gamma-L-Glutamyl-L-cysteine + Glycine -> ADP + Reduced glutathione + H+ + phosphate in the cytosol. Glutathione Synthetase (EC 6.3.2.3), encoded by Psychrobacter_sp._A1_bc48__testmultiplegenomes.RAST.CDS.2781.
- 2 Reduced glutathione + Hydrogen peroxide -> Oxidized glutathione + 2 H2O in the cytosol. Glutathione Peroxidase, encoded by Psychrobacter_sp._A1_bc48__testmultiplegenomes.RAST.CDS.1231.
- 2 Reduced glutathione + NADP+ <-> Oxidized glutathione + H+ + NADPH in the cytosol. glutathione disulfide reductase, encoded by Psychrobacter_sp._A1_bc48__testmultiplegenomes.RAST.CDS.2702.
- L-cysteinylglycine + L-glutamate -> Reduced glutathione + H2O in the cytosol. Gamma-glutamyltransferase, encoded by Psychrobacter_sp._A1_bc48__testmultiplegenomes.RAST.CDS.1948.

Subsystem: Glutathione metabolism